Cardiolipin Biosynthesis CL(i-14:0/20:0/22:0/a-25:0) (PW334896)

Organism: Mus musculus
Category: Metabolic
Propagated by homology from PW248042

Description:
Cardiolipin (CL) is an important component of the inner mitochondrial membrane where it constitutes about 20% of the total lipid composition. It is essential for the optimal function of numerous enzymes that are involved in mitochondrial energy metabolism (Wikipedia). Cardiolipin biosynthesis occurs mainly in the mitochondria, but there also exists an alternative synthesis route for CDP-diacylglycerol that takes place in the endoplasmic reticulum. This second route may supplement this pathway. All membrane-localized enzymes are coloured dark green in the image. First, dihydroxyacetone phosphate (or glycerone phosphate) from glycolysis is used by the cytosolic enzyme glycerol-3-phosphate dehydrogenase [NAD(+)] to synthesize sn-glycerol 3-phosphate. Second, the mitochondrial outer membrane enzyme glycerol-3-phosphate acyltransferase esterifies an acyl-group to the sn-1 position of sn-glycerol 3-phosphate to form 1-acyl-sn-glycerol 3-phosphate (lysophosphatidic acid or LPA). Third, the enzyme 1-acyl-sn-glycerol-3-phosphate acyltransferase converts LPA into phosphatidic acid (PA or 1,2-diacyl-sn-glycerol 3-phosphate) by esterifying an acyl-group to the sn-2 position of the glycerol backbone. PA is then transferred to the inner mitochondrial membrane to continue cardiolipin synthesis. Fourth, magnesium-dependent phosphatidate cytidylyltransferase catalyzes the conversion of PA into CDP-diacylglycerol. Fifth, CDP-diacylglycerol--glycerol-3-phosphate 3-phosphatidyltransferase synthesizes phosphatidylglycerophosphate (PGP). Sixth, phosphatidylglycerophosphatase and protein-tyrosine phosphatase dephosphorylates PGP to form phosphatidylglycerol (PG). Last, cardiolipin synthase catalyzes the synthesis of cardiolipin by transferring a phosphatidyl group from a second CDP-diacylglycerol to PG. It requires a divalent metal cation cofactor.

Reactions among these elements:
1. Dihydroxyacetone phosphate + NADH => Glycerol 3-phosphate + NAD; enzyme: Glycerol-3-phosphate dehydrogenase [NAD(+)], cytoplasmic (Gpd1)
2. Isotetradecanoyl-CoA + Glycerol 3-phosphate => Coenzyme A + LysoPA(i-14:0/0:0); enzyme: Glycerol-3-phosphate acyltransferase

Proteins:
Glycerol-3-phosphate dehydrogenase [NAD(+)], cytoplasmic (Gpd1, P13707); Glycerol-3-phosphate dehydrogenase [NAD(+)], cytoplasmic (Gpd1, Q5DTS5); 1-Acyl-sn-glycerol-3-phosphate acyltransferase epsilon (Agpat5, Q9D1E8); 1-acyl-sn-glycerol-3-phosphate acyltransferase epsilon (Agpat5, Q8CGN6); Phosphatidate cytidylyltransferase 2 (Cds2, Q99L43); Phosphatidate cytidylyltransferase 2 (Cds2, Q6NSU1); CDP-diacylglycerol--glycerol-3-phosphate 3-phosphatidyltransferase, mitochondrial (Pgs1, Q8BHF7); CDP-diacylglycerol--glycerol-3-phosphate 3-phosphatidyltransferase, mitochondrial (Pgs1, Q8R4R7); Phosphatidylglycerophosphatase and protein-tyrosine phosphatase 1 (Ptpmt1, Q66GT5); Phosphatidylglycerophosphatase and protein-tyrosine phosphatase 1 (Ptpmt1, Q9D622); Glycerol-3-phosphate acyltransferase; Cardiolipin synthase

Genes in the diagram:
Gpam, Crls1

Metabolites:
Coenzyme A; Cytidine monophosphate; Cytidine triphosphate; Dihydroxyacetone phosphate; Eicosanoyl-CoA; Glycerol 3-phosphate; Hydrogen Ion; Isotetradecanoyl-CoA; LysoPA(i-14:0/0:0); NAD; NADH; PG(16:0/16:0); Phosphate; Pyrophosphate; Water